Valine, leucine, and isoleucine metabolism in Enterococcus faecalis TX0031
Subsystem of AGORA2 Enterococcus faecalis TX0031, a genome-scale metabolic model of Enterococcus faecalis TX0031, version 2.01. It holds 19 reactions and 12 genes.

1. (S)-2-methylbutanoyl-CoA:enzyme N6-(dihydrolipoyl)lysine S-(2-methylbutanoyl)transferase (2MEBCOADH), EC 2.3.1.168
   2-methylbutanoyl-CoA(4-) + dihydrolipoamide <-> S-(2-Methylbutanoyl)-dihydrolipoamide + CoA  (cytosol)
   Genes: HMPREF9502_RS14095
   MetaNetX MNXR80058

2. 3-methylbutanoyl-CoA:enzyme N6-(dihydrolipoyl)lysine (3MEBCOADH), EC 2.3.1.168
   dihydrolipoamide + Isovaleryl-CoA <-> S-(2-Methylbutanoyl)-dihydrolipoamide + CoA  (cytosol)
   Genes: HMPREF9502_RS14095
   MetaNetX MNXR80105

3. LPAMMBT2, EC 1.2.4.4
   2-Methyl-1-hydroxybutyl-TPP + lipoamide <-> S-(2-Methylbutanoyl)-dihydrolipoamide + Thiamine diphosphate  (cytosol)
   Genes: HMPREF9502_RS14085 and HMPREF9502_RS14090
   MetaNetX MNXR80309

4. Branched-chain alpha-keto acid dehydrogenase, E1 component, beta subunit (EC 1.2.4.4) (3MOBDC2)
   3-methyl-2-oxobutanoate + H+ + Thiamine diphosphate -> 2-Methyl-1-hydroxypropyl-TPP + CO2  (cytosol)
   Genes: HMPREF9502_RS14090 and HMPREF9502_RS14085
   MetaNetX MNXR75110

5. LPAMMPT, EC 1.2.4.4
   2-Methyl-1-hydroxypropyl-TPP + lipoamide <-> S-(2-Methylpropanoyl)-dihydrolipoamide + Thiamine diphosphate  (cytosol)
   Genes: HMPREF9502_RS14085 and HMPREF9502_RS14090
   MetaNetX MNXR80306

6. 2-methylpropanoyl-coa[c]:enzyme N6-(dihydrolipoyl)lysine (DHLCOALT), EC 2.3.1.168
   dihydrolipoamide + isobutyryl-CoA(4-) <-> S-(2-Methylpropanoyl)-dihydrolipoamide + CoA  (cytosol)
   Genes: HMPREF9502_RS14095
   MetaNetX MNXR79575

7. 3 methyl 2 oxopentanoate decarboxylase (3MOPDC2), EC 1.2.4.4
   3-methyl-2-oxopentanoate + H+ + Thiamine diphosphate -> 2-Methyl-1-hydroxybutyl-TPP + CO2  (cytosol)
   Genes: HMPREF9502_RS14085 and HMPREF9502_RS14090
   MetaNetX MNXR80308

8. 4-methyl-2-oxopentanoate decarboxylase (4MOPDC2), EC 1.2.4.4
   4-methyl-2-oxopentanoate + H+ + Thiamine diphosphate -> 3-Methyl-1-hydroxybutyl-TPP + CO2  (cytosol)
   Genes: HMPREF9502_RS14090 and HMPREF9502_RS14085
   MetaNetX MNXR75112

9. LPAMMBT, EC 1.2.4.4
   3-Methyl-1-hydroxybutyl-TPP + lipoamide <-> S-(3-Methylbutanoyl)-dihydrolipoamide + Thiamine diphosphate  (cytosol)
   Genes: HMPREF9502_RS14085 and HMPREF9502_RS14090
   MetaNetX MNXR80307

10. pyruvatethiamin diphosphate acetaldehydetransferase (ACLS_a), EC 2.2.1.6
   H+ + Pyruvate + Thiamine diphosphate -> CO2 + Hydroxy ethyl Thiamin diphosphate  (cytosol)
   Genes: HMPREF9502_RS05510 or (HMPREF9502_RS09780 and HMPREF9502_RS09775) or WP_002357923.1
   MetaNetX MNXR73600

11. Lipoamide synthase (LPAMS), EC 1.2.4.1
   S-Acetyldihydrolipoamide + Thiamine diphosphate -> Hydroxy ethyl Thiamin diphosphate + lipoamide  (cytosol)
   Genes: HMPREF9502_RS09775 and HMPREF9502_RS09780
   MetaNetX MNXR79609

12. acetolactate synthase (ACLS), EC 2.2.1.6
   H+ + 2 Pyruvate -> (S)-2-Acetolactate + CO2  (cytosol)
   Genes: WP_002357923.1
   MetaNetX MNXR68259

13. (2S)-alpha-Leucine 2,3-aminomutase (ALAM)
   L-leucine <-> (3R)-beta-Leucine  (cytosol)
   Genes: HMPREF9502_RS06540 or WP_002392500.1

14. Isoleucine Transaminase (ILETA), EC 2.6.1.42
   2-Oxoglutarate + L-isoleucine <-> 3-methyl-2-oxopentanoate + L-glutamate  (cytosol)
   Genes: 749499.3.2002_18.peg
   Rhea 24804; KEGG R02199; MetaNetX MNXR96228

15. Leucine Transaminase (LEUTA), EC 2.6.1.42, 2.6.1.6, 2.6.1.67
   2-Oxoglutarate + L-leucine <-> 4-methyl-2-oxopentanoate + L-glutamate  (cytosol)
   Genes: 749499.3.2002_18.peg
   Rhea 18324; KEGG R01090; MetaNetX MNXR96229

16. Valine Transaminase (VALTA), EC 2.6.1.42, 2.6.1.6
   2-Oxoglutarate + L-valine <-> 3-methyl-2-oxobutanoate + L-glutamate  (cytosol)
   Genes: 749499.3.2002_18.peg
   KEGG R01214; MetaNetX MNXR96230

17. (2R,3S)-2-methylmalyl-CoA hydro-lyase (2-methylfumaryl-CoA-forming) (MMCOAHL)
   L-erythro-3-Methylmalyl-CoA <-> H2O + H+ + Mesaconyl-CoA  (cytosol)
   Genes: WP_002357164.1

18. methylmalonate-semialdehyde dehydrogenase (MMSAD1), EC 1.2.1.27
   2-methyl-3-oxopropanoate + CoA + NAD+ -> CO2 + NADH + Propanoyl-CoA  (cytosol)
   Genes: HMPREF9502_RS15180
   MetaNetX MNXR3609

19. methylmalonate-semialdehyde dehydrogenase (malonic semialdehyde) (MMSAD3), EC 1.2.1.27
   CoA + 3-oxopropanoate + NAD+ -> Acetyl-CoA + CO2 + NADH  (cytosol)
   Genes: HMPREF9502_RS15180
   MetaNetX MNXR3607

Genes: HMPREF9502_RS14095, HMPREF9502_RS14090, HMPREF9502_RS14085, WP_002357923.1, HMPREF9502_RS05510, HMPREF9502_RS09780, HMPREF9502_RS09775, HMPREF9502_RS06540, WP_002392500.1, 749499.3.2002_18.peg, WP_002357164.1, HMPREF9502_RS15180